Biosynthesis of nucleotide sugars - Acanthaster planci (crown-of-thorns starfish)
KEGG pathway aplc01250
Organism: Acanthaster planci (crown-of-thorns starfish) (Eukaryotes > Animals > other Deuterostomes > Echinoderms)
Derived from the reference map by orthology, which does not show that the pathway is active here.
Class: Pathway map

[CMP-Neu5Ac/Neu5Gc biosynthesis, animals, UDP-GlcNAc => CMP-Neu5Ac => CMP-Neu5Gc (module M00955, complete in this genome)]
1. UDP-N-acetyl-alpha-D-glucosamine => N-Acetyl-D-mannosamine. UDP-N-acetyl-alpha-D-glucosamine + H2O <=> N-Acetyl-D-mannosamine + UDP (R00414, EC 3.2.1.183). Catalysed by bifunctional UDP-N-acetylglucosamine 2-epimerase / N-acetylmannosamine kinase: gne (110979892).
2. N-Acetyl-D-mannosamine => N-Acetyl-D-mannosamine 6-phosphate. ATP + N-Acetyl-D-mannosamine <=> ADP + N-Acetyl-D-mannosamine 6-phosphate (R02705, EC 2.7.1.60). Catalysed by bifunctional UDP-N-acetylglucosamine 2-epimerase / N-acetylmannosamine kinase: gne.
3. N-Acetyl-D-mannosamine 6-phosphate => N-Acetylneuraminate 9-phosphate. N-Acetylneuraminate 9-phosphate + Orthophosphate <=> N-Acetyl-D-mannosamine 6-phosphate + Phosphoenolpyruvate + H2O (R04435, EC 2.5.1.56, 2.5.1.57). Catalysed by sialic acid synthase: nans (110979925).
4. N-Acetylneuraminate 9-phosphate => N-Acetylneuraminate. N-Acetylneuraminate 9-phosphate + H2O <=> N-Acetylneuraminate + Orthophosphate (R01805, EC 3.1.3.29). Catalysed by N-acylneuraminate-9-phosphatase: nanp (110979302).
5. N-Acetylneuraminate <=> CMP-N-acetylneuraminate. CTP + N-Acetylneuraminate <=> Diphosphate + CMP-N-acetylneuraminate (R01117, EC 2.7.7.43). Catalysed by N-acylneuraminate/3-deoxy-D-glycero-D-galacto-nononate cytidylyltransferase: 110980233.
6. CMP-N-acetylneuraminate <=> CMP-N-glycoloylneuraminate. CMP-N-acetylneuraminate + 2 Ferrocytochrome b5 + Oxygen + 2 H+ <=> CMP-N-glycoloylneuraminate + 2 Ferricytochrome b5 + H2O (R01115, EC 1.14.18.2). Catalysed by CMP-N-acetylneuraminate monooxygenase: 110979354, 110986734.

[UDP-GlcNAc biosynthesis, eukaryotes, Fru-6P => UDP-GlcNAc (module M00892, complete in this genome)]
1. D-Fructose 6-phosphate => D-Glucosamine 6-phosphate. L-Glutamine + D-Fructose 6-phosphate <=> L-Glutamate + D-Glucosamine 6-phosphate (R00768, EC 2.6.1.16). Catalysed by glutamine---fructose-6-phosphate transaminase (isomerizing): 110985274.
2. D-Glucosamine 6-phosphate => N-Acetyl-D-glucosamine 6-phosphate. Acetyl-CoA + D-Glucosamine 6-phosphate <=> CoA + N-Acetyl-D-glucosamine 6-phosphate (R02058, EC 2.3.1.4). Catalysed by glucosamine-phosphate N-acetyltransferase: gnpnat1 (110982904).
3. N-Acetyl-D-glucosamine 6-phosphate <=> N-Acetyl-alpha-D-glucosamine 1-phosphate (R08193, EC 5.4.2.3). Catalysed by phosphoacetylglucosamine mutase: pgm3 (110983063).
4. N-Acetyl-alpha-D-glucosamine 1-phosphate => UDP-N-acetyl-alpha-D-glucosamine. UTP + N-Acetyl-alpha-D-glucosamine 1-phosphate <=> Diphosphate + UDP-N-acetyl-alpha-D-glucosamine (R00416, EC 2.7.7.23). Catalysed by UDP-N-acetylglucosamine/UDP-N-acetylgalactosamine diphosphorylase: uap1 (110984029).

[UDP-Glc biosynthesis, Glc => UDP-Glc (module M00549, complete in this genome)]
1. alpha-D-Glucose => alpha-D-Glucose 6-phosphate. ATP + alpha-D-Glucose <=> ADP + alpha-D-Glucose 6-phosphate (R01786, EC 2.7.1.1). Catalysed by hexokinase: 110979928, gck (110983098).
2. alpha-D-Glucose 6-phosphate => D-Glucose 1-phosphate. D-Glucose 1-phosphate <=> alpha-D-Glucose 6-phosphate (R00959, EC 5.4.2.2). Catalysed by phosphoglucomutase: LOC110989373 (110989373); phosphoglucomutase / phosphopentomutase: 110979809.
3. D-Glucose 1-phosphate => UDP-glucose. UTP + D-Glucose 1-phosphate <=> Diphosphate + UDP-glucose (R00289, EC 2.7.7.9). Catalysed by UTP--glucose-1-phosphate uridylyltransferase: ugp2 (110976728).

[GDP-Man biosynthesis, Man => GDP-Man (module M01015, complete in this genome)]
1. D-Mannose => D-Mannose 6-phosphate. ATP + D-Mannose <=> ADP + D-Mannose 6-phosphate (R01326, EC 2.7.1.1). Catalysed by hexokinase: 110979928, gck.
2. D-Mannose 6-phosphate <=> D-Mannose 1-phosphate (R01818, EC 5.4.2.8). Catalysed by phosphomannomutase: 110978608.
3. D-Mannose 1-phosphate => GDP-mannose. GTP + D-Mannose 1-phosphate <=> Diphosphate + GDP-mannose (R00885, EC 2.7.7.13). Catalysed by mannose-1-phosphate guanylyltransferase: gmppb (110974213), gmppa (110991050).

[UDP-Gal biosynthesis, Gal => UDP-Gal (module M00554, complete in this genome)]
1. alpha-D-Galactose => alpha-D-Galactose 1-phosphate. ATP + alpha-D-Galactose <=> ADP + alpha-D-Galactose 1-phosphate (R01092, EC 2.7.1.6). Catalysed by galactokinase: galk1 (110978569).
2. alpha-D-Galactose 1-phosphate => UDP-alpha-D-galactose. UDP-glucose + alpha-D-Galactose 1-phosphate <=> D-Glucose 1-phosphate + UDP-alpha-D-galactose (R00955, EC 2.7.7.12). Catalysed by UDPglucose--hexose-1-phosphate uridylyltransferase: galt (110982063).

[GDP-L-Fuc biosynthesis, GDP-Man => GDP-L-Fuc (module M01016, complete in this genome)]
1. GDP-mannose => GDP-4-dehydro-6-deoxy-D-mannose. GDP-mannose <=> GDP-4-dehydro-6-deoxy-D-mannose + H2O (R00888, EC 4.2.1.47). Catalysed by GDPmannose 4,6-dehydratase: gmds (110983273).
2. GDP-4-dehydro-6-deoxy-D-mannose => GDP-L-fucose. GDP-L-fucose + NADP+ <=> GDP-4-dehydro-6-deoxy-D-mannose + NADPH + H+ (R05692, EC 1.1.1.271). Catalysed by GDP-L-fucose synthase: tsta3 (110985734).

[UDP-Galf biosynthesis, UDP-Glc => UDP-Galf (module M01004, complete in this genome)]
1. UDP-glucose <=> UDP-alpha-D-galactose (R00291, EC 5.1.3.2). Catalysed by UDP-glucose 4-epimerase: 110977998, 110980888.
2. UDP-alpha-D-galactose <=> UDP-alpha-D-galactofuranose (R00505, EC 5.4.99.9). Catalysed by UDP-galactopyranose mutase: 110978385, 110988922.

[GDP-L-Fuc biosynthesis, L-Fuc => GDP-L-Fuc (module M01001, complete in this genome)]
1. L-Fucose => L-Fucose 1-phosphate. ATP + L-Fucose <=> ADP + L-Fucose 1-phosphate (R03161, EC 2.7.1.52). Catalysed by fucokinase: fcsk (110975638).
2. L-Fucose 1-phosphate => GDP-L-fucose. GTP + L-Fucose 1-phosphate <=> Diphosphate + GDP-L-fucose (R01951, EC 2.7.7.30). Catalysed by fucose-1-phosphate guanylyltransferase: 110975895.

[UDP-Xyl/L-Ara biosynthesis, UDP-Glc => UDP-Xyl => UDP-L-Ala (module M00997, partly present)]
1. UDP-glucose => UDP-glucuronate. UDP-glucose + H2O + 2 NAD+ <=> UDP-glucuronate + 2 NADH + 2 H+ (R00286, EC 1.1.1.22). Catalysed by UDPglucose 6-dehydrogenase: ugdh (110988687).
2. UDP-glucuronate => UDP-D-xylose. UDP-glucuronate <=> UDP-D-xylose + CO2 (R01384, EC 4.1.1.35). Catalysed by UDP-glucuronate decarboxylase: uxs1 (110988101).
3. UDP-D-xylose <=> UDP-L-arabinose. Reaction R01473. No gene is listed for this step.

[UDP-GlcA biosynthesis, myo-inositol => GlcA => UDP-GlcA (module M00994, partly present)]
1. myo-Inositol => D-Glucuronate. myo-Inositol + Oxygen <=> D-Glucuronate + H2O (R01184, EC 1.13.99.1). Catalysed by inositol oxygenase: miox (110988301).
2. D-Glucuronate => D-Glucuronate 1-phosphate. ATP + D-Glucuronate <=> ADP + D-Glucuronate 1-phosphate (R01476, EC 2.7.1.43). Catalysed by glucuronokinase: 110990394.
3. D-Glucuronate 1-phosphate => UDP-glucuronate. Reaction R01381. No gene is listed for this step.

[Further reactions]
- dTDP-glucose => dTDP-4-oxo-6-deoxy-D-glucose. dTDP-glucose <=> dTDP-4-oxo-6-deoxy-D-glucose + H2O (R06513, EC 4.2.1.46). Catalysed by dTDP-glucose 4,6-dehydratase: 110981024.
- D-Fructose 6-phosphate <=> D-Mannose 6-phosphate. D-Mannose 6-phosphate <=> D-Fructose 6-phosphate (R00772, EC 5.3.1.8). Catalysed by mannose-6-phosphate isomerase: mpi (110983619).
- N-Acetyl-alpha-D-galactosamine 1-phosphate => UDP-N-acetyl-D-galactosamine. UTP + N-Acetyl-alpha-D-galactosamine 1-phosphate <=> Diphosphate + UDP-N-acetyl-D-galactosamine (R10183, EC 2.7.7.83). Catalysed by UDP-N-acetylglucosamine/UDP-N-acetylgalactosamine diphosphorylase: uap1.
- D-Mannose 6-phosphate => 3-Deoxy-D-glycero-D-galacto-non-2-ulopyranosonate 9-phosphate. Phosphoenolpyruvate + D-Mannose 6-phosphate + H2O <=> 3-Deoxy-D-glycero-D-galacto-non-2-ulopyranosonate 9-phosphate + Orthophosphate (R11439, EC 2.5.1.132). Catalysed by sialic acid synthase: nans.
- 3-Deoxy-D-glycero-D-galacto-non-2-ulopyranosonate => CMP-3-deoxy-D-glycero-D-galacto-non-2-ulopyranosonate. CTP + 3-Deoxy-D-glycero-D-galacto-non-2-ulopyranosonate <=> Diphosphate + CMP-3-deoxy-D-glycero-D-galacto-non-2-ulopyranosonate (R11441, EC 2.7.7.92). Catalysed by N-acylneuraminate/3-deoxy-D-glycero-D-galacto-nononate cytidylyltransferase: 110980233.
- N-Acetyl-D-glucosamine => N-Acetyl-D-glucosamine 6-phosphate. ATP + N-Acetyl-D-glucosamine <=> ADP + N-Acetyl-D-glucosamine 6-phosphate (R01201, EC 2.7.1.59). Catalysed by N-acetylglucosamine kinase: nagk (110982450).
- alpha-D-Glucose 6-phosphate <=> D-Fructose 6-phosphate (R13199, EC 5.3.1.9). Catalysed by glucose-6-phosphate isomerase: 110980122.
- D-Fructose => D-Fructose 6-phosphate. ATP + D-Fructose <=> ADP + D-Fructose 6-phosphate (R00760, EC 2.7.1.1). Catalysed by hexokinase: 110979928, gck.
- D-Glucosamine => D-Glucosamine 6-phosphate. ATP + D-Glucosamine <=> ADP + D-Glucosamine 6-phosphate (R01961, EC 2.7.1.1). Catalysed by hexokinase: 110979928, gck.
- N-Acetyl-D-galactosamine => N-Acetyl-alpha-D-galactosamine 1-phosphate. N-Acetyl-D-galactosamine + ATP <=> N-Acetyl-alpha-D-galactosamine 1-phosphate + ADP (R08967, EC 2.7.1.157). Catalysed by N-acetylgalactosamine kinase: galk2 (110984721).

[Modules complete in this genome]
- UDP-Glc biosynthesis, Glc => UDP-Glc (M00549)
- UDP-Gal biosynthesis, Gal => UDP-Gal (M00554)
- UDP-GlcNAc biosynthesis, eukaryotes, Fru-6P => UDP-GlcNAc (M00892)
- CMP-Neu5Ac/Neu5Gc biosynthesis, animals, UDP-GlcNAc => CMP-Neu5Ac => CMP-Neu5Gc (M00955)
- GDP-L-Fuc biosynthesis, GDP-Man => GDP-L-Fuc (M01016)
- UDP-Galf biosynthesis, UDP-Glc => UDP-Galf (M01004)
- UDP-GlcNAc biosynthesis, GlcNAc => UDP-GlcNAc (M01003)
- GDP-Man biosynthesis, Man => GDP-Man (M01015)
- GDP-L-Fuc biosynthesis, L-Fuc => GDP-L-Fuc (M01001)
- GDP-Man biosynthesis, Fru-6P => GDP-Man (M01000)
